SRR9222209.asm1 (Gibbons-Lab/2021_microbiome_course_data): Carbohydrates and related molecules
Organism: an organism or community that the file does not name
14 reactions and 12 genes.
The model file names no subsystems; reactions are grouped by the subsystem or pathway that their identifiers have in BiGG, VMH, KEGG or MetaCyc, so a group may be only a fragment of its pathway.

1. Aldehyde dehydrogenase  propanal  NAD (ALDD3)
   H2O + Nicotinamide adenine dinucleotide + Propanal -> 2 H+ + Nicotinamide adenine dinucleotide - reduced + Propionate (n-C3:0)  (cytosol)
   Genes: k141_102_31 or k141_56_28

2. Aldehyde dehydrogenase  aminoacetaldehyde  NAD (ALDD31_1)
   Aminoacetaldehyde C2H5NO + H2O + Nicotinamide adenine dinucleotide -> Glycine + 2 H+ + Nicotinamide adenine dinucleotide - reduced  (cytosol)
   Genes: k141_102_31 or k141_56_28

3. Aldehyde dehydrogenase  methylmalonate semialdehyde  NAD (ALDD4x)
   H2O + S Methylmalonate semialdehyde + Nicotinamide adenine dinucleotide -> 2 H+ + Methylmalonate + Nicotinamide adenine dinucleotide - reduced  (cytosol)
   Genes: k141_102_31 or k141_56_28

4. Aldehyde dehydrogenase  hexanal  NAD (ALDD6), EC 1.2.1.3, 1.2.1.36, 1.2.1.48, 1.2.1.5
   H2O + Hexanal + Nicotinamide adenine dinucleotide -> 2 H+ + Hexanoate (n-C6:0) + Nicotinamide adenine dinucleotide - reduced  (cytosol)
   Genes: k141_102_31 or k141_56_28

5. Arabinose reductase (ARABRr), EC 1.1.1.2, 1.1.1.21
   L-Arabinose + H+ + Nicotinamide adenine dinucleotide phosphate - reduced <-> L Arabinitol + Nicotinamide adenine dinucleotide phosphate  (cytosol)
   Genes: k141_26_95 or k141_29_31

6. Beta glucosidase  cellobiose (BG_CELLB), EC 3.2.1.21, 3.2.1.74
   Cellobiose + H2O -> 2 D-Glucose  (extracellular space)
   Genes: k141_119_55

7. FORAMD, EC 3.5.1.49
   Formamide + H2O -> Formate + Ammonium  (cytosol)
   Genes: k141_131_40

8. Galactarate dehydratase (GALCTD_1), EC 4.2.1.42
   D Galactarate -> 5 Dehydro 4 deoxy D glucarate + H2O  (cytosol)
   Genes: k141_79_8

9. 5 dehydro 4 deoxyglucarate aldolase (GLCRAL_1), EC 4.1.2.20
   5 Dehydro 4 deoxy D glucarate -> 2 Hydroxy 3 oxopropanoate + Pyruvate  (cytosol)

10. 2 hydroxy 3 oxopropionate reductase  NAD (HOXPRx), EC 1.1.1.60
   (R)-Glycerate + Nicotinamide adenine dinucleotide <-> 2 Hydroxy 3 oxopropanoate + H+ + Nicotinamide adenine dinucleotide - reduced  (cytosol)
   Genes: k141_80_12

11. Inositol catabolic reactions  lumped (INSCR)
   2-Inosose + ATP -> ADP + Dihydroxyacetone phosphate + 2 H+ + Malonate semialdehyde  (cytosol)
   Genes: k141_41_34

12. Maltodextrin glucosidase  dextrin (MLTG6)
   Dextrin + 2 H2O -> 2 D-Glucose  (cytosol)
   Genes: k141_31_8

13. B phosphoglucomutase (PGMT_B), EC 5.4.2.6
   Beta D glucose 6 phosphate <-> Beta D Glucose 1 phosphate  (cytosol)
   Genes: k141_103_20

14. Salicin 6 phosphate glucohydrolase (S6PG), EC 3.2.1.86
   H2O + Salicin 6-phosphate -> 2 Hydroxymethyl phenol + D-Glucose 6-phosphate  (cytosol)
   Genes: k141_119_55 or k141_18_3